Fatty acid biosynthesis in Methylophaga nitratireducenticrescens
Subsystem of KBase model GCF_000260985.3, a genome-scale metabolic model of Methylophaga nitratireducenticrescens. It holds 29 reactions and 13 genes.
The model file names no subsystems; reactions are grouped by the subsystem or pathway that their identifiers have in BiGG, VMH, KEGG or MetaCyc, so a group may be only a fragment of its pathway.

reaction | equation | compartment | EC | gene rule | PMID
biotin-carboxyl-carrier-protein:carbon-dioxide ligase (ADP-forming) | ATP + H2CO3 + Holo-[carboxylase] ⇌ ADP + Phosphate + H+ + Carboxybiotin-carboxyl-carrier protein | cytosol | 6.3.4.14 | Q7A_RS00595 and Q7A_RS00590 and Q7A_RS06085 | -
Dodecanoyl-[acyl-carrier protein]:malonyl-CoA C-acyltransferase(decarboxylating, oxoacyl- and enoyl-reducing) | NADH + 2 H+ + (2E)-Dodecenoyl-[acp] → NAD + Dodecanoyl-ACP | cytosol | 1.3.1.9, 2.3.1.86 | Q7A_RS10685 | -
dodecanoyl-[acyl-carrier-protein]:malonyl-[acyl-carrier-protein] C-acyltransferase (decarboxylating) | Dodecanoyl-ACP + Malonyl-acyl-carrierprotein- → CO2 + 3-oxotetradecanoyl-acp + ACP | cytosol | 2.3.1.179, 2.3.1.180, 2.3.1.41 | (Q7A_RS09745 and Q7A_RS09765) or Q7A_RS05580 | -
(3R)-3-Hydroxytetradecanoyl-[acyl-carrier-protein]:NADP+ oxidoreductase | NADP + HMA ⇌ NADPH + 3-oxotetradecanoyl-acp | cytosol | 1.1.1.100, 2.3.1.85, 2.3.1.86 | Q7A_RS02675 and Q7A_RS14760 and Q7A_RS09755 | -
[Acyl-carrier-protein] acetyltransferase | CoA + H+ + hexadecanoyl-acp ⇌ Palmitoyl-CoA + ACP | cytosol | - | Q7A_RS09760 | -
Malonyl-CoA:[acyl-carrier-protein] S-malonyltransferase | H+ + Malonyl-CoA + ACP ⇌ CoA + Malonyl-acyl-carrierprotein- | cytosol | 2.3.1.39, 2.3.1.85, 2.3.1.86 | Q7A_RS09760 | -
butyryl-[acyl-carrier protein]:malonyl-[acyl-carrier-protein] C-acyltransferase (decarboxylating) | Butyryl-ACP + Malonyl-acyl-carrierprotein- → CO2 + 3-Oxohexanoyl-[acp] + ACP | cytosol | 2.3.1.179, 2.3.1.180, 2.3.1.41 | (Q7A_RS09745 and Q7A_RS09765) or Q7A_RS05580 | -
(3R)-3-Hydroxyhexanoyl-[acyl-carrier-protein]:NADP+ oxidoreductase | NADP + D-3-Hydroxyhexanoyl-[acp] ⇌ NADPH + 3-Oxohexanoyl-[acp] | cytosol | 1.1.1.100, 2.3.1.85, 2.3.1.86 | Q7A_RS02675 and Q7A_RS14760 and Q7A_RS09755 | -
acetyl-CoA:[acyl-carrier-protein] S-acetyltransferase | Acetyl-CoA + ACP ⇌ CoA + Acetyl-ACP | cytosol | 2.3.1.179, 2.3.1.180, 2.3.1.38 | Q7A_RS09745 and Q7A_RS09765 | -
Acyl-[acyl-carrier-protein]:malonyl-[acyl-carrier-protein] C-acyltransferase (decarboxylating) | Malonyl-acyl-carrierprotein- + Acetyl-ACP → CO2 + Acetoacetyl-ACP + ACP | cytosol | 2.3.1.179, 2.3.1.180, 2.3.1.41 | (Q7A_RS09745 and Q7A_RS09765) or Q7A_RS05580 | -
(3R)-3-Hydroxybutanoyl-[acyl-carrier protein]:NADP+ oxidoreductase | NADP + (R)-3-Hydroxybutanoyl-[acyl-carrier protein] ⇌ NADPH + Acetoacetyl-ACP | cytosol | 1.1.1.100, 2.3.1.85, 2.3.1.86 | Q7A_RS02675 and Q7A_RS14760 and Q7A_RS09755 | -
fatty-acyl-ACP synthase (n-C14:0ACP), mitochondrial | H2O + 2 NADP + CO2 + Myristoyl-ACP + ACP → 2 NADPH + 2 H+ + Dodecanoyl-ACP + Malonyl-acyl-carrierprotein- | cytosol | - | - | -
hexanoyl-[acyl-carrier protein]:malonyl-[acyl-carrier-protein] C-acyltransferase (decarboxylating) | H+ + Hexanoyl-ACP + Malonyl-acyl-carrierprotein- → CO2 + 3-oxooctanoyl-acp + ACP | cytosol | 2.3.1.179, 2.3.1.180, 2.3.1.41 | (Q7A_RS09745 and Q7A_RS09765) or Q7A_RS05580 | -
(3R)-3-Hydroxyoctanoyl-[acyl-carrier-protein]:NADP+ oxidoreductase | NADP + (R)-3-Hydroxyoctanoyl-[acyl-carrier protein] ⇌ NADPH + H+ + 3-oxooctanoyl-acp | cytosol | 1.1.1.100, 2.3.1.85, 2.3.1.86 | Q7A_RS02675 and Q7A_RS14760 and Q7A_RS09755 | -
Decanoyl-[acyl-carrier protein]:malonyl-[acyl-carrier-protein] C-acyltransferase (decarboxylating) | Decanoyl-ACP + Malonyl-acyl-carrierprotein- → CO2 + 3-oxododecanoyl-acp + ACP | cytosol | 2.3.1.179, 2.3.1.180, 2.3.1.41 | (Q7A_RS09745 and Q7A_RS09765) or Q7A_RS05580 | -
(3R)-3-Hydroxydodecanoyl-[acyl-carrier-protein]:NADP+ oxidoreductase | NADP + D-3-Hydroxydodecanoyl-[acp] ⇌ NADPH + 3-oxododecanoyl-acp | cytosol | 1.1.1.100, 2.3.1.85, 2.3.1.86 | Q7A_RS02675 and Q7A_RS14760 and Q7A_RS09755 | -
Tetradecanoyl-[acyl-carrier protein]:malonyl-[acyl-carrier-protein] C-acyltransferase (decarboxylating) | Myristoyl-ACP + Malonyl-acyl-carrierprotein- → CO2 + 3-oxohexadecanoyl-acp + ACP | cytosol | 2.3.1.179, 2.3.1.180, 2.3.1.41 | (Q7A_RS09745 and Q7A_RS09765) or Q7A_RS05580 | -
(3R)-3-Hydroxypalmitoyl-[acyl-carrier-protein]:NADP+ oxidoreductase | NADP + R-3-hydroxypalmitoyl-acyl-carrierprotein- ⇌ NADPH + 3-oxohexadecanoyl-acp | cytosol | 1.1.1.100, 2.3.1.85, 2.3.1.86 | Q7A_RS02675 and Q7A_RS14760 and Q7A_RS09755 | -
Octanoyl-[acyl-carrier protein]:malonyl-[acyl-carrier-protein] C-acyltransferase (decarboxylating) | Octanoyl-ACP + Malonyl-acyl-carrierprotein- → CO2 + 3-oxodecanoyl-acp + ACP | cytosol | 2.3.1.179, 2.3.1.180, 2.3.1.41 | (Q7A_RS09745 and Q7A_RS09765) or Q7A_RS05580 | -
(3R)-3-Hydroxydecanoyl-[acyl-carrier-protein]:NADP+ oxidoreductase | NADP + (R)-3-Hydroxydecanoyl-[acyl-carrier protein] ⇌ NADPH + H+ + 3-oxodecanoyl-acp | cytosol | 1.1.1.100, 2.3.1.85, 2.3.1.86 | Q7A_RS02675 and Q7A_RS14760 and Q7A_RS09755 | -
Decanoyl-[acyl-carrier protein]:malonyl-CoA C-acyltransferase(decarboxylating, oxoacyl- and enoyl-reducing) | NADH + 2 H+ + (2E)-Decenoyl-[acp] → NAD + Decanoyl-ACP | cytosol | 1.3.1.9, 2.3.1.86 | Q7A_RS10685 | -
Butyryl-[acyl-carrier protein]:malonyl-CoA C-acyltransferase(decarboxylating, oxoacyl- and enoyl-reducing) | NADH + 2 H+ + But-2-enoyl-[acyl-carrier protein] → NAD + Butyryl-ACP | cytosol | 1.3.1.9, 2.3.1.86 | Q7A_RS10685 | -
rxn07579 | NADH + H+ + (2E)-Octadecenoyl-[acp] ⇌ NAD + Stearoyl-[acyl-carrier protein] | cytosol | 1.3.1.-, 1.3.1.9 | Q7A_RS10685 | -
fatty-acid--CoA ligase (hexadecenoate), peroxisomal | ATP + CoA + hexadecenoate → PPi + AMP + Hexadecenoyl-CoA | cytosol | - | Q7A_RS10615 and Q7A_RS09610 | -
Octanoyl-[acyl-carrier protein]:malonyl-CoA C-acyltransferase(decarboxylating, oxoacyl- and enoyl-reducing) | NADH + H+ + (2E)-Octenoyl-[acp] → NAD + Octanoyl-ACP | cytosol | 1.3.1.9, 2.3.1.86 | Q7A_RS10685 | -
Palmitate:CoA ligase (AMP-forming) | ATP + CoA + Palmitate → PPi + AMP + H+ + Palmitoyl-CoA | cytosol | 6.2.1.3 | Q7A_RS10615 and Q7A_RS09610 | -
Hexadecanoyl-[acyl-carrier protein]:malonyl-CoA C-acyltransferase(decarboxylating, oxoacyl- and enoyl-reducing) | NADH + H+ + (2E)-Hexadecenoyl-[acp] → NAD + hexadecanoyl-acp | cytosol | 1.3.1.9, 2.3.1.86 | Q7A_RS10685 | -
Tetradecanoyl-[acyl-carrier protein]:malonyl-CoA C-acyltransferase(decarboxylating, oxoacyl- and enoyl-reducing) | NADH + 2 H+ + (2E)-Tetradecenoyl-[acp] → NAD + Myristoyl-ACP | cytosol | 1.3.1.9, 2.3.1.86 | Q7A_RS10685 | -
Hexanoyl-[acyl-carrier protein]:malonyl-CoA C-acyltransferase(decarboxylating, oxoacyl- and enoyl-reducing) | NADH + H+ + (2E)-Hexenoyl-[acp] → NAD + Hexanoyl-ACP | cytosol | 1.3.1.9, 2.3.1.86 | Q7A_RS10685 | -